Path2Models BMID000000141741: Valine, leucine and isoleucine biosynthesis
Organism: Salmonella enterica subsp. enterica serovar Typhi str. CT18
24 reactions and 32 genes.
The model assigns no subsystems; reactions are grouped by the KEGG pathway of their KEGG reaction, so a group may be only a fragment of its pathway. Arrows are two-way because the pipeline did not curate directions.

reaction | equation | compartment | EC | gene rule | PMID
MNXR15483_i: R03898 | H2O + citraconate(2-) <=> D-erythro-3-methylmalate(2-) | intracellular | 4.2.1.35 | STY0129 or STY0130 | -
MNXR14719_i: (2R,3S)-3-methylmalate:NAD+ oxidoreductase | NADH(2-) + CO(2) + 2-oxobutanoate <=> D-erythro-3-methylmalate(2-) + NAD(+) | intracellular | 1.1.1.85, 1.1.1.n5 | STY0131 | -
MNXR3132_i: 3-Isopropylmalate:NAD+ oxidoreductase | H(+) + NADH(2-) + (2S)-2-isopropyl-3-oxosuccinate(2-) <=> NAD(+) + (2R,3S)-3-isopropylmalate(2-) | intracellular | 1.1.1.85 | STY0131 | -
MNXR3133_i: 3-Isopropylmalate hydro-lyase | (2R,3S)-3-isopropylmalate(2-) <=> 2-isopropylmaleate(2-) + H2O | intracellular | 4.2.1.33 | STY0129 or STY0130 | -
MNXR3134_i: 2-Isopropylmalate hydro-lyase | (2S)-2-isopropylmalate(2-) <=> 2-isopropylmaleate(2-) + H2O | intracellular | 4.2.1.33 | STY0129 or STY0130 or MetaCyc_GH9O_139_MONOMER or MetaCyc_GH9O_140_MONOMER or MetaCyc_GH9O_3264_MONOMER | -
MNXR5732_i: L-leucine:NAD+ oxidoreductase (deaminating) | H(+) + NADH(2-) + NH4(+) + 4-methyl-2-oxopentanoate <=> L-leucine zwitterion + H2O + NAD(+) | intracellular | 1.4.1.9 | STY3654 | -
MNXR31792_i: L-Leucine:2-oxoglutarate aminotransferase | 4-methyl-2-oxopentanoate + L-glutamate <=> L-leucine zwitterion + 2-oxoglutarate | intracellular | 2.6.1.42, 2.6.1.6, 2.6.1.67 | STY3654 or MetaCyc_GH9O_4838_MONOMER | -
MNXR32586_i: L-Valine:2-oxoglutarate aminotransferase | 3-methyl-2-oxobutanoate + L-glutamate <=> L-valine zwitterion + 2-oxoglutarate | intracellular | 2.6.1.42, 2.6.1.6 | STY3654 or STY2561 or STY4133 or MetaCyc_GH9O_4838_MONOMER | -
MNXR31743_i: L-Isoleucine:2-oxoglutarate aminotransferase | 2-oxoglutarate + L-isoleucine zwitterion <=> (S)-3-methyl-2-oxovalerate + L-glutamate | intracellular | 2.6.1.42, 2.6.1.67 | STY3654 or MetaCyc_GH9O_4838_MONOMER | -
MNXR1536_i: (R)-2,3-Dihydroxy-3-methylpentanoate hydro-lyase | H2O + (S)-3-methyl-2-oxovalerate <=> (2R,3R)-2,3-dihydroxy-3-methylpentanoate | intracellular | 4.2.1.9 | STY3653 or MetaCyc_GH9O_4839_MONOMER | -
MNXR15892_i: (R)-2,3-Dihydroxy-3-methylpentanoate:NADP+ oxidoreductase (isomerizing) | H(+) + (R)-3-hydroxy-3-methyl-2-oxopentanoate + NADPH <=> (2R,3R)-2,3-dihydroxy-3-methylpentanoate + NADP(+) | intracellular | 1.1.1.86 | STY3648 | -
MNXR15675_i: (R)-2,3-Dihydroxy-3-methylbutanoate:NADP+ oxidoreductase (isomerizing) | H(+) + 3-hydroxy-3-methyl-2-oxobutanoate + NADPH <=> NADP(+) + 2,3-dihydroxy-3-methylbutanoate | intracellular | 1.1.1.86 | STY3648 | -
MNXR1535_i: 2,3-Dihydroxy-3-methylbutanoate hydro-lyase | 2,3-dihydroxy-3-methylbutanoate <=> H2O + 3-methyl-2-oxobutanoate | intracellular | 4.2.1.9 | STY3653 or MetaCyc_GH9O_4839_MONOMER | -
MNXR3135_i: acetyl-CoA:3-methyl-2-oxobutanoate C-acetyltransferase (thioester-hydrolysing, carboxymethyl-forming) | H2O + acetyl-CoA(4-) + 3-methyl-2-oxobutanoate <=> H(+) + CoA + (2S)-2-isopropylmalate(2-) | intracellular | 2.3.3.13, 4.1.3.12 | STY0132 or MetaCyc_GH9O_142_MONOMER | -
MNXR5342_i: L-Valine:pyruvate aminotransferase | 3-methyl-2-oxobutanoate + L-alanine zwitterion <=> L-valine zwitterion + pyruvate | intracellular | 2.6.1.66 | STY2561 or STY4133 or STY3654 or MetaCyc_GH9O_4544_MONOMER | -
MNXR385_i: pyruvate:2-oxobutanoate acetaldehydetransferase (decarboxylating) | H(+) + 2-oxobutanoate + pyruvate <=> (S)-2-hydroxy-2-ethyl-3-oxobutanoate + CO(2) | intracellular | 2.2.1.6, 4.1.3.18 | STY0135 or STY0136 or STY3655 or STY3656 or STY3986 or STY3987 or MetaCyc_GH9O_146_MONOMER or MetaCyc_GH9O_147_MONOMER or MetaCyc_GH9O_4707_MONOMER or MetaCyc_GH9O_4708_MONOMER or MetaCyc_GH9O_4836_MONOMER or MetaCyc_GH9O_4837_MONOMER | -
MNXR15893_i: (S)-2-Aceto-2-hydroxybutanoate:NADP+ oxidoreductase (isomerizing) | (S)-2-hydroxy-2-ethyl-3-oxobutanoate <=> (R)-3-hydroxy-3-methyl-2-oxopentanoate | intracellular | 1.1.1.86, 5.4.99.3 | STY3648 | -
MNXR392_i: pyruvate:pyruvate acetaldehydetransferase (decarboxylating) | H(+) + 2 pyruvate <=> CO(2) + 2-acetyllactate | intracellular | 2.2.1.6, 4.1.3.18 | STY0135 or STY0136 or STY3655 or STY3656 or STY3986 or STY3987 or MetaCyc_GH9O_146_MONOMER or MetaCyc_GH9O_147_MONOMER or MetaCyc_GH9O_4707_MONOMER or MetaCyc_GH9O_4708_MONOMER or MetaCyc_GH9O_4836_MONOMER or MetaCyc_GH9O_4837_MONOMER | -
MNXR6714_i: 2-Acetolactate methylmutase | 3-hydroxy-3-methyl-2-oxobutanoate <=> 2-acetyllactate | intracellular | 1.1.1.86, 5.4.99.3 | STY3648 | -
MNXR3962_i: R01652 | H(+) + (2S)-2-isopropyl-3-oxosuccinate(2-) <=> CO(2) + 4-methyl-2-oxopentanoate | intracellular | 1.1.1.85 | STY0131 | -
MNXR14818_i: L-Valine:NAD+ oxidoreductase(deaminating) | H(+) + NADH(2-) + NH4(+) + 3-methyl-2-oxobutanoate <=> L-valine zwitterion + H2O + NAD(+) | intracellular | 1.4.1.23, 1.4.1.9 | STY2561 or STY3654 or STY4133 | -
MNXR14982_i: L-Isoleucine:NAD+ oxidoreductase(deaminating) | H2O + L-isoleucine zwitterion + NAD(+) <=> H(+) + NADH(2-) + NH4(+) + (S)-3-methyl-2-oxovalerate | intracellular | 1.4.1.9 | STY3654 | -
MNXR5058_i: L-threonine ammonia-lyase (2-oxobutanoate-forming) | NH4(+) + 2-oxobutanoate <=> L-threonine zwitterion | intracellular | 4.3.1.19 | STY3427 or STY3652 or MetaCyc_GH9O_4037_MONOMER or MetaCyc_GH9O_4840_MONOMER | -
MNXR7636_i: (R)-2-Methylmalate hydro-lyase | H2O + citraconate(2-) <=> D-citramalate(2-) | intracellular | 4.2.1.35 | STY0129 or STY0130 | -